One subsystem of Model Exported from COBRA Toolbox (emilpaulitz/PCM), a genome-scale metabolic model of an organism or community that the file does not name: 7 reactions and 7 genes.

reaction | equation | compartment | EC | gene rule | PMID
13-lipoperoxidase | O2, oxygen [chloroplast] + [FA0101] FA 18:3(9Z,12Z,15Z) [chloroplastMembrane] + 0.381259 prot_G00406 [chloroplast] → [FA0200] FA 18:3;O2 [(9Z,11E,15Z)-(13S)-Hydroperoxyoctadeca-9,11,15-trienoate] [chloroplastMembrane] | several | 1.13.11.12 | ATSah_0_1G59950 | -
Allene oxide synthase | [FA0200] FA 18:3;O2 [(9Z,11E,15Z)-(13S)-Hydroperoxyoctadeca-9,11,15-trienoate] [chloroplastMembrane] + 0.0252128 prot_G01296 [chloroplast] → [FA0200] FA 18:4;O [(9Z)-(13S)-12,13-Epoxyoctadeca-9,11,15-trienoate] [chloroplastMembrane] + H2O, water [chloroplast] | several | 4.2.1.92 | ATSah_0_5G41460 | -
Allene oxide cyclase | [FA0200] FA 18:4;O [(9Z)-(13S)-12,13-Epoxyoctadeca-9,11,15-trienoate] [chloroplastMembrane] + 0.0861741 prot_G00732 [chloroplast] → [FA0201] FA 18:4;O [(15Z)-12-Oxophyto-10,15-dienoate] [chloroplastMembrane] | several | 5.3.99.6 | ATSah_0_3G34650 | -
Allene oxide cyclase | [FA0200] FA 18:4;O [(9Z)-(13S)-12,13-Epoxyoctadeca-9,11,15-trienoate] [chloroplastMembrane] + 0.0856296 prot_G00829 [chloroplast] → [FA0201] FA 18:4;O [(15Z)-12-Oxophyto-10,15-dienoate] [chloroplastMembrane] | several | 5.3.99.6 | ATSah_0_3G34660 | -
Allene oxide cyclase | [FA0200] FA 18:4;O [(9Z)-(13S)-12,13-Epoxyoctadeca-9,11,15-trienoate] [chloroplastMembrane] + 0.0878963 prot_G00837 [chloroplast] → [FA0201] FA 18:4;O [(15Z)-12-Oxophyto-10,15-dienoate] [chloroplastMembrane] | several | 5.3.99.6 | ATSah_0_3G34670 | -
13-lipoperoxidase | O2, oxygen [chloroplast] + [FA0101] FA 18:3(9Z,12Z,15Z) [chloroplastMembrane] + 0.382153 prot_G00068 [chloroplast] → [FA0200] FA 18:3;O2 [(9Z,11E,15Z)-(13S)-Hydroperoxyoctadeca-9,11,15-trienoate] [chloroplastMembrane] | several | 1.13.11.12 | ATSah_0_1G64650 | -
13-lipoperoxidase | O2, oxygen [chloroplast] + [FA0101] FA 18:3(9Z,12Z,15Z) [chloroplastMembrane] + 0.372018 prot_G00843 [chloroplast] → [FA0200] FA 18:3;O2 [(9Z,11E,15Z)-(13S)-Hydroperoxyoctadeca-9,11,15-trienoate] [chloroplastMembrane] | several | 1.13.11.12 | ATSah_0_3G40960 | -

Subsystem: oxylipin metabolism